A KEGG organism pathway
Organism: Vreelandella venusta Y2 (Prokaryotes > Bacteria > other Gammaproteobacteria > Vreelandella)
Derived from the reference map by orthology, which does not show that the pathway is active here.
Only part of this genome's gene assignments is listed here.

Genes
- CLM76_04960: flagellar basal body rod protein FlgB [K02387]
- flgC (CLM76_04955): flagellar basal-body rod protein FlgC [K02388]
- flgD (CLM76_04950): flagellar basal-body rod modification protein FlgD [K02389]
- flgF (CLM76_04940): flagellar basal-body rod protein FlgF [K02391]
- flgG (CLM76_04935): flagellar basal-body rod protein FlgG [K02392]
- flgH (CLM76_04930): flagellar L-ring protein FlgH [K02393]
- CLM76_04915: flagellar hook-associated protein FlgK [K02396]
- flgL (CLM76_04910): flagellar hook-associated protein 3 FlgL [K02397]
- flgM (CLM76_04970): negative regulator of flagellin synthesis FlgM [K02398]
- flhA (CLM76_04735): flagellar biosynthesis protein FlhA [K02400]
- CLM76_04740: flagellar type III secretion system protein FlhB [K02401]
- CLM76_04800: flagellar transcriptional regulator FlhC [K02402]
- fliA (CLM76_04715): RNA polymerase sigma factor FliA [K02405]
- CLM76_06630: flagellin FliC [K02406]
- fliI (CLM76_04860): flagellar protein export ATPase FliI [K02412; EC 7.4.2.8]
- fliJ (CLM76_04865): flagellar protein FliJ [K02413]
- CLM76_04870: hypothetical protein [K02414]
- CLM76_04875: flagellar basal body-associated protein FliL [K02415]
- fliM (CLM76_04880): flagellar motor switch protein FliM [K02416]
- fliO (CLM76_04890): flagellar protein FliO/FliZ [K02418]
- fliP (CLM76_04895): flagellar biosynthesis protein FliP [K02419]
- fliQ (CLM76_04900): flagellar biosynthesis protein FliQ [K02420]
- fliR (CLM76_04905): flagellar biosynthesis protein FliR [K02421]
- CLM76_04820: flagellar protein FliT [K02423]
- CLM76_01430: RNA polymerase sigma factor RpoD [K03086]
- CLM76_17055: RNA polymerase factor sigma-54 [K03092]

This pathway is Flagellar assembly - Vreelandella venusta Y2.
KEGG pathway hhh02040
Class: Cellular Processes > Cell motility
